AGORA2 Enterococcus faecalis E99: Exchange/demand reaction
Organism: Enterococcus faecalis E99
177 reactions and 125 genes.

reaction | equation | compartment | EC | gene rule | PMID
DM_atp_c_: Demand for ATP, Cytosolic | ATP + Water => ADP + proton + hydrogenphosphate | cytosol | - | - | -
dreplication: DNA replication | => DNA replication | cytosol | - | WM9_RS13455 and unknown gene and WM9_RS13370 and WM9_RS13810 and WM9_RS06030 and WM9_RS03995 and WM9_RS03975 and WM9_RS11340 and WM9_RS05880 and unknown gene and WM9_RS03970 and WM9_RS13970 and WM9_RS09530 and WM9_RS13815 and WM9_RS17060 and WM9_RS13450 and WM9_RS13510 and (WM9_RS12550 or WM9_RS10225 or WM9_RS15825) and (WM9_RS04005 or WM9_RS09075 or WM9_RS07035 or WM9_RS08235 or WM9_RS08185 or WM9_RS0103595) and WM9_RS09525 and WM9_RS03990 and WM9_RS18355 and WM9_RS18445 | -
pbiosynthesis: Protein biosynthesis | => Protein biosynthesis | cytosol | - | WM9_RS16915 and WM9_RS05720 and WM9_RS14190 and WM9_RS04685 and WM9_RS04800 and WM9_RS04850 and WM9_RS05985 and WM9_RS03965 and WM9_RS04755 and WM9_RS04170 and WM9_RS04720 and (WM9_RS08840 or WM9_RS14400) and WM9_RS04730 and WM9_RS10380 and WM9_RS18135 and WM9_RS04840 and WM9_RS06440 and WM9_RS04725 and WM9_RS15050 and WM9_RS04810 and WM9_RS04830 and (WM9_RS06365 or WM9_RS08710 or WM9_RS04780) and WM9_RS04790 and (WM9_RS03650 or WM9_RS04400) and WM9_RS09900 and unknown gene and WM9_RS10680 and WM9_RS04775 and WM9_RS17045 and WM9_RS16840 and WM9_RS04710 and WM9_RS15380 and WM9_RS04740 and WM9_RS16875 and WM9_RS04020 and WM9_RS04735 and WM9_RS05205 and WM9_RS04715 and WM9_RS16870 and WM9_RS04805 and WM9_RS11125 and WM9_RS18130 and WM9_RS09545 and WM9_RS04765 and (WM9_RS08725 or WM9_RS18540 or WM9_RS06370 or WM9_RS18205) and WM9_RS06020 and WM9_RS04010 and WM9_RS04750 and WM9_RS04795 and WM9_RS06445 and WM9_RS04835 and WM9_RS11755 and WM9_RS04680 and WM9_RS04785 and WM9_RS04000 and WM9_RS04985 and WM9_RS11760 and WM9_RS16745 and WM9_RS09540 and WM9_RS10450 and WM9_RS18125 and WM9_RS04770 and WM9_RS15375 and WM9_RS04760 and (WM9_RS17955 or WM9_RS16530) and WM9_RS10690 and (WM9_RS08715 or WM9_RS11360 or WM9_RS08445) and WM9_RS17160 and WM9_RS12030 and WM9_RS05010 and WM9_RS04745 and WM9_RS09550 and WM9_RS04180 and WM9_RS05745 and WM9_RS13005 and WM9_RS10375 and WM9_RS18550 | -
rtranscription: RNA transcription | => RNA transcription | cytosol | - | WM9_RS05885 and WM9_RS04845 and WM9_RS13375 and WM9_RS13545 and WM9_RS06470 and WM9_RS12135 and WM9_RS06475 and unknown gene and WM9_RS12140 and WM9_RS03960 and WM9_RS15055 and WM9_RS12505 and unknown gene | -
Boundary reactions, cytosol, leaves the system: 2-(Hydroxymethyl)phenol; 4-Hydroxy-benzyl alcohol; 5-deoxyribose; 5-Methylthio-D-ribose; S-Adenosyl-4-methylthio-2-oxobutanoate; glycolaldehyde; Hydroquinone; Sodium; teichuronic acid (GlcA + GalNac, 45 repeating unit).
Boundary reactions, cytosol, both ways: 4,5-dihydroxy-2,3-pentanedione; Produced biomass; Peptidoglycan polymer (n-1 subunits).
Boundary reactions, extracellular space, both ways: 1,5-Diaminopentane; 2-Oxobutanoate; L-dopa; 4-Aminobenzoate; 4-Amino-5-hydroxymethyl-2-methylpyrimidine; 5-Fluorouracil; 5-Methyltetrahydrofolate; Acetate; Acetaldehyde; N-acetyl-D-glucosamine; (R)-Acetoin; Adenine; Adenosine; Adenosylcobalamin; L-alanine; L-alanyl-L-aspartate; L-alanyl-L-glutamine; L-alanyl-L-glutamate; L-alanylglycine; L-alanyl-L-histidine; L-alanyl-L-leucine; L-alanyl-L-threonine; Allantoin; L-arabinose; Arbutin; L-arginine; Arsenobetaine; L-asparagine; L-aspartate; (R)-3-hydroxybutyrate; Biotin; calcium(2+); Cob(I)alamin; Cob(II)alamin; Cadmium; cellobiose; L-cysteinylglycine; Choline; Choline sulfate; Citrate; Chloride; Carbon dioxide; Co2+; L-Carnitine; cytosine; crotonobetaine; Cu2+; L-cysteine; Gemcitabine; 2,2-Difluorodeoxyuridine; Dopamine; 2-deoxy-D-ribose; Ethanolamine; Ethanol; 5-Fluorocytosine; Fe2+; Fe3+; Ferrichrome; Folate; Formate; D-Fructose; D-Galactose; galactitol; D-Glucosamine; gamma-butyrobetaine; D-glucose; D-gluconate; L-glutamine; L-glutamate; Glycine; Glycyl-L-asparagine; Glycyl-L-aspartate; glycine betaine; Glycerol; Gly-Cys; Glycyl-L-glutamine; Glycyl-L-glutamate; Glycylleucine; Glycyl-L-methionine; Glycylphenylalanine; Glycylproline; Glycyl-L-tyrosine; Guanine; proton; Water; Hydrogen sulfide; Hg2+; L-histidine; Hypoxanthine; L-isoleucine; potassium; Kestose (2 fru, 1 glc inulin-type fructo-oligosaccharide); Kestopentaose (4 fru, 1 glc inulin-type fructo-oligosaccharide); Kestotetraose (3 fru, 1 glc inulin-type fructo-oligosaccharide); L-lactate; Lactulose; Lactose; L-leucine; L-lysine; L-malate; Maltose; Maltohexaose; maltotriose; D-Mannose; D-Methionine; L-methionine; L-methionyl-L-alanine; L-methionine-R-sulfoxide; L-Methionine Sulfoxide; magnesium; Mn2+; D-Mannitol; Menaquinone 7; Menaquinone 8; Sodium; Nicotinate; Ammonium; NMN; Nitrite; Nitrate; O2; Ornithine; Lead; L-phenylalanine; Protoheme; hydrogenphosphate; Pimelate; (R)-Pantothenate; Diphosphate; L-proline; Putrescine; Pyridoxamine; Pyridoxal; Pyridoxine; Pyruvate; Ubiquinone-8; R406; R788 (Fostamatinib); D-ribose; Riboflavin; Salicin; D-glucitol; L-serine; sulfate; Spermidine; Succinate; Sucrose; 5,6,7,8-Tetrahydrofolate; Thiamin; L-threonine.
Boundary reactions, extracellular space, both ways: trimethylamine; Trimethylamine N-oxide; Trehalose; L-tryptophan; Tyramine; L-tyrosine; uracil; Urea; L-valine; Xanthine; Zinc.

Genes: WM9_RS13455, WM9_RS13370, WM9_RS13810, WM9_RS06030, WM9_RS03995, WM9_RS03975, WM9_RS11340, WM9_RS05880, WM9_RS03970, WM9_RS13970, WM9_RS09530, WM9_RS13815, WM9_RS17060, WM9_RS13450, WM9_RS13510, WM9_RS12550, WM9_RS10225, WM9_RS15825, WM9_RS04005, WM9_RS09075, WM9_RS07035, WM9_RS08235, WM9_RS08185, WM9_RS0103595, WM9_RS09525, WM9_RS03990, WM9_RS18355, WM9_RS18445, WM9_RS16915, WM9_RS05720, WM9_RS14190, WM9_RS04685, WM9_RS04800, WM9_RS04850, WM9_RS05985, WM9_RS03965, WM9_RS04755, WM9_RS04170, WM9_RS04720, WM9_RS08840, WM9_RS14400, WM9_RS04730, WM9_RS10380, WM9_RS18135, WM9_RS04840, WM9_RS06440, WM9_RS04725, WM9_RS15050, WM9_RS04810, WM9_RS04830, WM9_RS06365, WM9_RS08710, WM9_RS04780, WM9_RS04790, WM9_RS03650, WM9_RS04400, WM9_RS09900, WM9_RS10680, WM9_RS04775, WM9_RS17045, WM9_RS16840, WM9_RS04710, WM9_RS15380, WM9_RS04740, WM9_RS16875, WM9_RS04020, WM9_RS04735, WM9_RS05205, WM9_RS04715, WM9_RS16870, WM9_RS04805, WM9_RS11125, WM9_RS18130, WM9_RS09545, WM9_RS04765, WM9_RS08725, WM9_RS18540, WM9_RS06370, WM9_RS18205, WM9_RS06020, WM9_RS04010, WM9_RS04750, WM9_RS04795, WM9_RS06445, WM9_RS04835, WM9_RS11755, WM9_RS04680, WM9_RS04785, WM9_RS04000, WM9_RS04985, WM9_RS11760, WM9_RS16745, WM9_RS09540, WM9_RS10450, WM9_RS18125, WM9_RS04770, WM9_RS15375, WM9_RS04760, WM9_RS17955, WM9_RS16530, WM9_RS10690, WM9_RS08715, WM9_RS11360, WM9_RS08445, WM9_RS17160, WM9_RS12030, WM9_RS05010, WM9_RS04745, WM9_RS09550, WM9_RS04180, WM9_RS05745, WM9_RS13005, WM9_RS10375, WM9_RS18550, WM9_RS05885, WM9_RS04845, WM9_RS13375, WM9_RS13545, WM9_RS06470, WM9_RS12135, WM9_RS06475, WM9_RS12140, WM9_RS03960, WM9_RS15055, WM9_RS12505